Campylobacter jejuni subsp. jejuni 84-25 SEED model (ModelSEED/ProjectNotebooks): Exchange and demand reactions
Organism: Campylobacter jejuni subsp. jejuni
45 reactions.

Boundary reactions, extracellular, both ways: Mg; L-Methionine S-oxide; L-Serine; Urea; Thiamin; Na+; H+; Zn2+; L-Isoleucine; Co2+; L-Leucine; L-Proline; Ca2+; Nicotinamide ribonucleotide; H2O; O2; D-Glucose; Cu2+; Cd2+; Fumarate; Molybdate; L-Lactate; CO2; L-Methionine; Hg2+; Sulfate; Succinate; L-Asparagine; K+; L-methionine R-oxide; Spermidine; L-Aspartate; Galactose; L-Valine; Cl-; Phosphate; NH3; 2-Oxoglutarate; L-Malate; fe3; D-Methionine; Fe2+; Pb; Mn2+.

Boundary reactions, cytosol, both ways: Biomass.